beta-Alanine metabolism in an organism or community that the file does not name
Subsystem of allComparisonData (diCenzo-GC/Tn-Core), a genome-scale metabolic model of an organism or community that the file does not name. It holds 4 reactions and 5 genes.
The model file names no subsystems; reactions are grouped by the subsystem or pathway that their identifiers have in BiGG, VMH, KEGG or MetaCyc, so a group may be only a fragment of its pathway.

1. L-Alanine:3-oxopropanoate aminotransferase (rxn00656_c0), EC 2.6.1.18
   L-Alanine + 3-Oxopropanoate <-> Pyruvate + beta-Alanine  (cytosol)
   Genes: smc04388 or smc01534
   Note: PROTEIN_ASSOCIATION:(smc04388 or smc01534);KEGG_RID:R00907;PROTEIN_CLASS:2.6.1.18

2. Pantoate beta alanine ligase AMP forming (rxn01791_c0), EC 6.3.2.1
   ATP + beta-Alanine + Pantoate -> PPi + AMP + PAN  (cytosol)
   Genes: smc01880
   Note: PROTEIN_ASSOCIATION:panC;KEGG_RID:R02473;PROTEIN_CLASS:6.3.2.1

3. 3-Oxopropanoate:NAD+ oxidoreductase (decarboxylating, (rxn00501_c0), EC 1.2.1.18, 1.2.1.27
   CoA + NAD + 3-Oxopropanoate <-> CO2 + Acetyl-CoA + NADH  (cytosol)
   Genes: smc00781
   Note: PROTEIN_ASSOCIATION:iolA;KEGG_RID:R00705;PROTEIN_CLASS:1.2.1.18

4. Malonyl-CoA carboxy-lyase (rxn00174), EC 4.1.1.9
   H+ + Malonyl-CoA <-> CO2 + Acetyl-CoA  (cytosol)
   Genes: sma0151
   Note: PROTEIN_ASSOCIATION:sma0151;PROTEIN_CLASS:4.1.1.9